A KEGG organism pathway
Organism: Vreelandella venusta Y2 (Prokaryotes > Bacteria > other Gammaproteobacteria > Vreelandella)
Derived from the reference map by orthology, which does not show that the pathway is active here.
Only part of this genome's gene assignments is listed here.

Reaction sequence 1 (genes listed for only part of it)
1) D-Glyceraldehyde 3-phosphate + Pyruvate <=> 1-Deoxy-D-xylulose 5-phosphate. Pyruvate + D-Glyceraldehyde 3-phosphate <=> 1-Deoxy-D-xylulose 5-phosphate + CO2 (R05636, EC 2.2.1.7). Catalysed by 1-deoxy-D-xylulose-5-phosphate synthase: CLM76_06570.
2) 1-Deoxy-D-xylulose 5-phosphate => 2-C-Methyl-D-erythritol 4-phosphate. 2-C-Methyl-D-erythritol 4-phosphate + NADP+ <=> 1-Deoxy-D-xylulose 5-phosphate + NADPH + H+ (R05688, EC 1.1.1.267). Catalysed by 1-deoxy-D-xylulose-5-phosphate reductoisomerase: CLM76_08525.
3) 2-C-Methyl-D-erythritol 4-phosphate => 4-(Cytidine 5'-diphospho)-2-C-methyl-D-erythritol. 2-C-Methyl-D-erythritol 4-phosphate + CTP <=> 4-(Cytidine 5'-diphospho)-2-C-methyl-D-erythritol + Diphosphate (R05633, EC 2.7.7.60). Catalysed by 2-C-methyl-D-erythritol 4-phosphate cytidylyltransferase: CLM76_01570.
4) 4-(Cytidine 5'-diphospho)-2-C-methyl-D-erythritol => 2-Phospho-4-(cytidine 5'-diphospho)-2-C-methyl-D-erythritol. 4-(Cytidine 5'-diphospho)-2-C-methyl-D-erythritol + ATP <=> 2-Phospho-4-(cytidine 5'-diphospho)-2-C-methyl-D-erythritol + ADP (R05634, EC 2.7.1.148). Catalysed by 4-diphosphocytidyl-2-C-methyl-D-erythritol kinase: CLM76_12365.
5) 2-Phospho-4-(cytidine 5'-diphospho)-2-C-methyl-D-erythritol => 2-C-Methyl-D-erythritol 2,4-cyclodiphosphate. 2-Phospho-4-(cytidine 5'-diphospho)-2-C-methyl-D-erythritol <=> 2-C-Methyl-D-erythritol 2,4-cyclodiphosphate + CMP (R05637, EC 4.6.1.12). Catalysed by 2-C-methyl-D-erythritol 2,4-cyclodiphosphate synthase: CLM76_01565.
6) 2-C-Methyl-D-erythritol 2,4-cyclodiphosphate => 1-Hydroxy-2-methyl-2-butenyl 4-diphosphate. 2-C-Methyl-D-erythritol 2,4-cyclodiphosphate + 2 Reduced ferredoxin <=> 1-Hydroxy-2-methyl-2-butenyl 4-diphosphate + H2O + 2 Oxidized ferredoxin (R08689, EC 1.17.7.1). Catalysed by (E)-4-hydroxy-3-methylbut-2-enyl-diphosphate synthase: CLM76_09100. Alternatively: 1-Hydroxy-2-methyl-2-butenyl 4-diphosphate + H2O + Oxidized flavodoxin <=> 2-C-Methyl-D-erythritol 2,4-cyclodiphosphate + Reduced flavodoxin (R10859, EC 1.17.7.3). Catalysed by (E)-4-hydroxy-3-methylbut-2-enyl-diphosphate synthase: CLM76_09100.
7) 1-Hydroxy-2-methyl-2-butenyl 4-diphosphate => Isopentenyl diphosphate. 1-Hydroxy-2-methyl-2-butenyl 4-diphosphate + 2 Reduced ferredoxin + 2 H+ <=> Isopentenyl diphosphate + 2 Oxidized ferredoxin + H2O (R05884, EC 1.17.7.4). Catalysed by 4-hydroxy-3-methylbut-2-en-1-yl diphosphate reductase: CLM76_03165.
8) Isopentenyl diphosphate <=> Dimethylallyl diphosphate. Reaction R01123.

Reaction sequence 2
1) Dimethylallyl diphosphate + Isopentenyl diphosphate => Geranyl diphosphate. Dimethylallyl diphosphate + Isopentenyl diphosphate <=> Diphosphate + Geranyl diphosphate (R01658, EC 2.5.1.1). Catalysed by geranylgeranyl diphosphate synthase, type II: CLM76_06575.
2) Geranyl diphosphate + Isopentenyl diphosphate => trans,trans-Farnesyl diphosphate. Geranyl diphosphate + Isopentenyl diphosphate <=> Diphosphate + trans,trans-Farnesyl diphosphate (R02003, EC 2.5.1.10). Catalysed by geranylgeranyl diphosphate synthase, type II: CLM76_06575.
3) trans,trans-Farnesyl diphosphate + Isopentenyl diphosphate => Geranylgeranyl diphosphate. trans,trans-Farnesyl diphosphate + Isopentenyl diphosphate <=> Diphosphate + Geranylgeranyl diphosphate (R02061, EC 2.5.1.29). Catalysed by geranylgeranyl diphosphate synthase, type II: CLM76_06575.

Further reactions
Acetyl-CoA <=> Acetoacetyl-CoA. 2 Acetyl-CoA <=> CoA + Acetoacetyl-CoA (R00238, EC 2.3.1.9). Catalysed by acetyl-CoA C-acetyltransferase: CLM76_03600, CLM76_12975, CLM76_13075.
(S)-3-Hydroxy-3-methylglutaryl-CoA <=> (R)-Mevalonate. (R)-Mevalonate + CoA + 2 NAD+ <=> (S)-3-Hydroxy-3-methylglutaryl-CoA + 2 NADH + 2 H+ (R02081, EC 1.1.1.88). Catalysed by hydroxymethylglutaryl-CoA reductase: CLM76_07470.
trans-Anhydromevalonate 5-phosphate => Isopentenyl phosphate. trans-Anhydromevalonate 5-phosphate <=> Isopentenyl phosphate + CO2 (R12895, EC 4.1.1.126). Catalysed by flavin prenyltransferase: CLM76_13855.
1-Hydroxy-2-methyl-2-butenyl 4-diphosphate => Dimethylallyl diphosphate. Dimethylallyl diphosphate + 2 Oxidized ferredoxin + H2O <=> 1-Hydroxy-2-methyl-2-butenyl 4-diphosphate + 2 Reduced ferredoxin + 2 H+ (R08210, EC 1.17.7.4). Catalysed by 4-hydroxy-3-methylbut-2-en-1-yl diphosphate reductase: CLM76_03165.
trans,trans-Farnesyl diphosphate => di-trans,poly-cis-Undecaprenyl diphosphate. trans,trans-Farnesyl diphosphate + 8 Isopentenyl diphosphate <=> di-trans,poly-cis-Undecaprenyl diphosphate + 8 Diphosphate (R06447, EC 2.5.1.31). Catalysed by undecaprenyl diphosphate synthase: uppS (CLM76_08515).
trans,trans-Farnesyl diphosphate => all-trans-Octaprenyl diphosphate. trans,trans-Farnesyl diphosphate + 5 Isopentenyl diphosphate <=> all-trans-Octaprenyl diphosphate + 5 Diphosphate (R09248, EC 2.5.1.90). Catalysed by octaprenyl-diphosphate synthase: CLM76_03950.

This pathway is Terpenoid backbone biosynthesis - Vreelandella venusta Y2.
KEGG pathway hhh00900
Class: Metabolism > Metabolism of terpenoids and polyketides

Terpenoids, also known as isoprenoids, are a large class of natural products consisting of isoprene (C5) units. There are two biosynthetic pathways, the mevalonate pathway and the non-mevalonate pathway or the MEP/DOXP pathway, for the terpenoid building blocks: isopentenyl diphosphate (IPP) and dimethylallyl diphosphate (DMAPP). The action of prenyltransferases then generates higher-order building blocks: geranyl diphosphate (GPP), farsenyl diphosphate (FPP), and geranylgeranyl diphosphate (GGPP), which are the precursors of monoterpenoids (C10), sesquiterpenoids (C15), and diterpenoids (C20), respectively. Condensation of these building blocks gives rise to the precursors of sterols (C30) and carotenoids (C40). The MEP/DOXP pathway is absent in higher animals and fungi, but in green plants the MEP/DOXP and mevalonate pathways co-exist in separate cellular compartments. The MEP/DOXP pathway, operating in the plastids, is responsible for the formation of essential oil monoterpenes and linalyl acetate, some sesquiterpenes, diterpenes, and carotenoids and phytol. The mevalonate pathway, operating in the cytosol, gives rise to triterpenes, sterols, and most sesquiterpenes.
